One subsystem of 525371.3 (emmamglass/ProbioticsAndWomensHealth), a genome-scale metabolic model of Pseudoroseomonas cervicalis ATCC 49957: 11 reactions and 18 genes.
The model file names no subsystems; reactions are grouped by the subsystem or pathway that their identifiers have in BiGG, VMH, KEGG or MetaCyc, so a group may be only a fragment of its pathway.
The model names genes by KEGG entries, such as rmuc:FOB66_20650. These are probably homologs, not this organism's own genes.

1. ATP:propanoate phosphotransferase, EC 2.7.2.1, 2.7.2.15
   ATP + Propionate ⇌ Propionyl phosphate + ADP  (cytosol)
   Genes: rmuc:FOB66_20650

2. PTAALT-RXN, EC 2.3.1.-, 2.3.1.222, 2.3.1.8
   Phosphate + Propionyl-CoA ⇌ CoA + Propionyl phosphate  (cytosol)
   Genes: rgi:RGI145_18710

3. ATP:propanoate adenyltransferase, EC 6.2.1.1, 6.2.1.17
   ATP + Propionate → Propionyladenylate + PPi  (cytosol)
   Genes: rgi:RGI145_18060 or mhd:Marky_1817 or acr:Acry_1779 or rlt:Rleg2_3922

4. Propionyladenylate:Coa Propionyltransferase, EC 6.2.1.1, 6.2.1.17
   CoA + Propionyladenylate ⇌ AMP + H+ + Propionyl-CoA  (cytosol)
   Genes: rgi:RGI145_18060 or mhd:Marky_1817 or acr:Acry_1779 or rlt:Rleg2_3922

5. Propanoate:CoA ligase (ADP-forming), EC 6.2.1.13
   Propionate + ATP + CoA ⇌ ADP + Phosphate + Propionyl-CoA  (cytosol)
   Genes: tbh:Tbon_01255 or tag:Tagg_0726 or tko:TK0139 or thg:TCELL_0066

6. Propanoyl-Coa:Oxaloacetate C-Propanoyltransferase, EC 2.3.3.5, 4.1.3.31
   H2O + Oxaloacetate + Propionyl-CoA → CoA + H+ + 2-Methylcitrate  (cytosol)
   Genes: bdz:DOM22_13390

7. 2-Hydroxybutane-1,2,3-tricarboxylate hydro-lyase, EC 4.2.1.79
   2-Methylcitrate ⇌ cis-2-Methylaconitate + H2O  (cytosol)
   Genes: acr:Acry_0620 or ccz:CCALI_01700

8. 2-oxobutanoate:ferredoxin 2-oxidoreductase (CoA-propanoylating), EC 1.2.7.1, 1.2.7.2
   CoA + 2-Oxobutyrate + 2 Oxidizedferredoxin ⇌ CO2 + H+ + Propionyl-CoA + 2 Reducedferredoxin  (cytosol)
   Genes: barb:AOA66_1457

9. (2S,3R)-3-Hydroxybutane-1,2,3-tricarboxylate pyruvate-lyase, EC 4.1.3.30
   Methylisocitrate ⇌ Pyruvate + Succinate  (cytosol)
   Genes: ros:CTJ15_16395 or brx:BH708_00405

10. 2-Hydroxybutyrate:NAD+ oxidoreductase, EC 1.1.1.27
   2-Hydroxybutyrate + NAD ⇌ NADH + H+ + 2-Oxobutyrate  (cytosol)
   Genes: acio:EAG14_20485

11. Glycerone-Phosphate Phosphate-Lyase (Methylglyoxal-Forming), EC 4.2.3.3
   Glycerone-phosphate → Phosphate + 2-Oxopropanal  (cytosol)
   Genes: hadh:FRZ61_13290

Genes: rmuc:FOB66_20650, acr:Acry_0620, ccz:CCALI_01700, rgi:RGI145_18060, mhd:Marky_1817, acr:Acry_1779, rlt:Rleg2_3922, tbh:Tbon_01255, tag:Tagg_0726, tko:TK0139, thg:TCELL_0066, ros:CTJ15_16395, brx:BH708_00405, acio:EAG14_20485, hadh:FRZ61_13290, bdz:DOM22_13390, rgi:RGI145_18710, barb:AOA66_1457

Subsystem: Propanoate metabolism